One subsystem of Path2Models BMID000000142327, a genome-scale metabolic model of Staphylococcus aureus M1: 28 reactions and 30 genes.
The model assigns no subsystems; reactions are grouped by the KEGG pathway of their KEGG reaction, so a group may be only a fragment of its pathway. Arrows are two-way because the pipeline did not curate directions.

- H(+) + diphosphate(3-) + UDP-D-glucose(2-) ⇌ H(+) + UTP (3-) + alpha-D-glucose 1-phosphate(2-) in the intracellular. UTP:alpha-D-glucose-1-phosphate uridylyltransferase (EC 2.7.7.9), encoded by BN843_25360. KEGG R00289.
- alpha-D-glucose 6-phosphate(2-) ⇌ alpha-D-glucose 1-phosphate(2-) in the intracellular. alpha-D-Glucose 1-phosphate 1,6-phosphomutase (EC 5.4.2.10, 5.4.2.2, 5.4.2.5, 5.4.2.6, 5.4.2.8), encoded by BN843_25290. KEGG R00959.
- H(+) + diphosphate(3-) + UDP-N-acetyl-alpha-D-glucosamine(2-) ⇌ H(+) + UTP (3-) + N-acetyl-alpha-D-glucosamine 1-phosphate(2-) in the intracellular. UTP:N-acetyl-alpha-D-glucosamine-1-phosphate uridylyltransferase (EC 2.7.7.23), encoded by BN843_4830. KEGG R00416.
- H(+) + CoA + N-acetyl-alpha-D-glucosamine 1-phosphate(2-) ⇌ acetyl-CoA(4-) + alpha-D-glucosamine 1-phosphate(1-) in the intracellular. Acetyl-CoA:D-glucosamine-1-phosphate N-acetyltransferase (EC 2.3.1.157), encoded by BN843_4830. KEGG R05332.
- H(+) + CoA + N-acetyl-D-glucosamine 6-phosphate ⇌ acetyl-CoA(4-) + 2-ammonio-2-deoxy-D-glucopyranose 6-phosphate(1-) in the intracellular. acetyl-CoA:D-glucosamine-6-phosphate N-acetyltransferase (EC 2.3.1.4), encoded by BN843_7020. KEGG R02058.
- L-glutamine zwitterion + beta-D-fructofuranose 6-phosphate(2-) ⇌ 2-ammonio-2-deoxy-D-glucopyranose 6-phosphate(1-) + L-glutamate in the intracellular. L-glutamine:D-fructose-6-phosphate isomerase (deaminating) (EC 2.6.1.16), encoded by BN843_21890 or BN843_22390 or BN843_5630. KEGG R00768.
- H2O + 2-ammonio-2-deoxy-D-glucopyranose 6-phosphate(1-) ⇌ NH4(+) + beta-D-fructofuranose 6-phosphate(2-) in the intracellular. D-glucosamine-6-phosphate aminohydrolase (ketol isomerizing) (EC 3.5.99.6), encoded by BN843_5630 or BN843_22390 or BN843_21890. KEGG R00765.
- beta-D-fructofuranose 6-phosphate(2-) ⇌ alpha-D-glucose 6-phosphate(2-) in the intracellular. alpha-D-Glucose 6-phosphate ketol-isomerase (EC 5.3.1.9), encoded by BN843_8670. KEGG R02740.
- 2 H(+) + alpha-D-glucose 6-phosphate(2-) + Protein histidine ⇌ D-glucopyranose + Protein N(pi)-phospho-L-histidine in the intracellular. Protein-N(pai)-phosphohistidine:sugar N(pai)-phosphotransferase (EC 2.7.1.69), encoded by BN843_13390 or BN843_2410. KEGG R02738.
- 2 H(+) + N-acetyl-beta-muramate 6-phosphate + Protein histidine ⇌ N-acetylmuramate + Protein N(pi)-phospho-L-histidine in the intracellular. Protein-N(pai)-phosphohistidine:sugar N(pai)-phosphotransferase (EC 2.7.1.69), encoded by BN843_13390. KEGG R08559.
- 2 H(+) + 2-ammonio-2-deoxy-D-glucopyranose 6-phosphate(1-) + Protein histidine ⇌ 2-ammonio-2-deoxy-D-glucopyranose + Protein N(pi)-phospho-L-histidine in the intracellular. Protein-N(pai)-phosphohistidine:sugar N(pai)-phosphotransferase (EC 2.7.1.69), encoded by BN843_1940 or BN843_25730. KEGG R02631.
- 2 H(+) + N-acetyl-D-glucosamine 6-phosphate + Protein histidine ⇌ N-acetyl-D-glucosamine + Protein N(pi)-phospho-L-histidine in the intracellular. Protein-N(pai)-phosphohistidine:sugar N(pai)-phosphotransferase (EC 2.7.1.69), encoded by BN843_17290. KEGG R05199.
- H(+) + alpha-D-glucose 6-phosphate(2-) + ADP ⇌ ATP + alpha-D-glucose in the intracellular. ATP:alpha-D-glucose 6-phosphotransferase (EC 2.7.1.1, 2.7.1.2), encoded by BN843_15520. KEGG R01786.
- an oligophosphate + alpha-D-glucose ⇌ an oligophosphate + alpha-D-glucose 6-phosphate(2-) in the intracellular. Polyphosphate:D-glucose 6-phosphotransferase (EC 2.7.1.63), encoded by BN843_15520. KEGG R02189.
- H(+) + ADP + beta-D-fructofuranose 6-phosphate(2-) ⇌ beta-D-fructofuranose + ATP in the intracellular. ATP:D-fructose 6-phosphotransferase (EC 2.7.1.1, 2.7.1.4), encoded by BN843_20730. KEGG R00760, R00867.
- beta-D-fructofuranose 6-phosphate(2-) ⇌ D-mannopyranose 6-phosphate(2-) in the intracellular. D-mannose-6-phosphate aldose-ketose-isomerase (EC 5.3.1.8), encoded by BN843_21800 or BN843_26800. KEGG R00772, R01819.
- H2O + N-acetyl-D-glucosamine 6-phosphate ⇌ acetate + 2-ammonio-2-deoxy-D-glucopyranose 6-phosphate(1-) in the intracellular. N-Acetyl-D-glucosamine-6-phosphate amidohydrolase (EC 3.5.1.25), encoded by BN843_7020. KEGG R02059.
- alpha-D-glucosamine 1-phosphate(1-) ⇌ 2-ammonio-2-deoxy-D-glucopyranose 6-phosphate(1-) in the intracellular. D-Glucosamine 1-phosphate 1,6-phosphomutase (EC 5.4.2.10, 5.4.2.2), encoded by BN843_21950. KEGG R02060.
- UDP-D-glucose(2-) ⇌ UDP-alpha-D-galactose in the intracellular. UDP-glucose 4-epimerase (EC 5.1.3.2), encoded by BN843_1310 or BN843_1680. KEGG R00291.
- H2O + UDP-N-acetyl-alpha-D-glucosamine(2-) ⇌ H(+) + UDP + N-acetyl-alpha-D-mannosamine in the intracellular. UDP-N-acetyl-D-glucosamine 2-epimerase (EC 3.2.1.-, 3.2.1.183, 5.1.3.14), encoded by BN843_1610 or BN843_1700 or BN843_21480. KEGG R00414.
- pyruvate + N-acetyl-alpha-D-mannosamine ⇌ N-acetylneuraminate in the intracellular. D-Mannitol:NAD+ 2-oxidoreductase (EC 4.1.3.3), encoded by BN843_3210. KEGG R01811.
- UDP-N-acetyl-alpha-D-glucosamine(2-) ⇌ UDP-N-acetyl-alpha-D-mannosamine in the intracellular. UDP-N-acetyl-D-glucosamine 2-epimerase (EC 5.1.3.14), encoded by BN843_1610 or BN843_1700 or BN843_21480. KEGG R00420.
- H2O + 2 NAD(+) + UDP-N-acetyl-alpha-D-mannosamine ⇌ 3 H(+) + 2 NADH(2-) + UDP-N-acetyl-alpha-D-mannosaminouronate in the intracellular. UDP-N-acetyl-D-mannosamine:NAD+ 1-oxidoreductase (EC 1.1.1.336), encoded by BN843_1690. KEGG R03317.
- H(+) + NADH(2-) + UDP-N-acetyl-3-O-(1-carboxylatovinyl)-alpha-D-glucosamine ⇌ UDP-N-acetyl-alpha-D-muramate + NAD(+) in the intracellular. UDP-N-acetylmuramate:NADP+ oxidoreductase (EC 1.1.1.158), encoded by BN843_7380. KEGG R03191.
- H(+) + UDP-N-acetyl-3-O-(1-carboxylatovinyl)-alpha-D-glucosamine + NADPH ⇌ NADP(+) + UDP-N-acetyl-alpha-D-muramate in the intracellular. UDP-N-acetylmuramate:NADP+ oxidoreductase (EC 1.1.1.158), encoded by BN843_7380. KEGG R03192.
- UDP-N-acetyl-alpha-D-glucosamine(2-) + phosphoenolpyruvate ⇌ UDP-N-acetyl-3-O-(1-carboxylatovinyl)-alpha-D-glucosamine + phosphate in the intracellular. Phosphoenolpyruvate:UDP-N-acetyl-D-glucosamine 1-carboxyvinyl-transferase (EC 2.5.1.7), encoded by BN843_21370 or BN843_21610. KEGG R00660.
- N-acetyl-D-glucosamine 6-phosphate ⇌ N-acetyl-D-mannosamine-6-phosphate in the intracellular. N-Acetyl-D-glucosamine 6-phosphate 2-epimerase (EC 5.1.3.9), encoded by BN843_3240. KEGG R02087.
- (R)-lactate + N-acetyl-D-glucosamine 6-phosphate ⇌ N-acetyl-beta-muramate 6-phosphate + H2O in the intracellular. N-acetylmuramate 6-phosphate hydro-lyase (N-acetyl-D-glucosamine 6-phosphate forming) (EC 4.2.1.126), encoded by BN843_1960. KEGG R08555.

Genes: BN843_13390, BN843_2410, BN843_8670, BN843_25290, BN843_15520, BN843_25360, BN843_20730, BN843_21800, BN843_26800, BN843_1310, BN843_1680, BN843_21890, BN843_22390, BN843_5630, BN843_4830, BN843_1610, BN843_1700, BN843_21480, BN843_7020, BN843_21950, BN843_1690, BN843_21370, BN843_21610, BN843_7380, BN843_3240, BN843_1960, BN843_3210, BN843_1940, BN843_25730, BN843_17290

Subsystem: Amino sugar and nucleotide sugar metabolism